Transport, extracellular in an organism or community that the file does not name
Subsystem of FP (mendessoares/MMinte), a genome-scale metabolic model of an organism or community that the file does not name. It holds 67 reactions and 61 genes.
The model file names no subsystems; reactions are grouped by the subsystem or pathway that their identifiers have in BiGG, VMH, KEGG or MetaCyc, so a group may be only a fragment of its pathway.

- (S)-3-Methyl-2-oxopentanoate [cytosol] -> (S)-3-Methyl-2-oxopentanoate [extracellular space]. 3-Methyl-2-oxopentanoate export, no gene assigned.
- N-Acetylneuraminate [extracellular space] + ATP C10H12N5O13P3 [cytosol] + H2O [cytosol] -> N-Acetylneuraminate [cytosol] + ADP C10H12N5O10P2 [cytosol] + H+ [cytosol] + Phosphate [cytosol]. N-acetylneuraminic acid uptake via ABC transporter, encoded by FAEPRAA2165_02437.
- Acetate [extracellular space] <-> Acetate [cytosol]. acetate transporter, no gene assigned.
- Adenine [extracellular space] <-> Adenine [cytosol]. adenine reversible transport, cytosol, no gene assigned.
- D-Alanyl-D-alanine [extracellular space] + ATP C10H12N5O13P3 [cytosol] + H2O [cytosol] -> ADP C10H12N5O10P2 [cytosol] + D-Alanyl-D-alanine [cytosol] + H+ [cytosol] + Phosphate [cytosol]. D-alanyl-D-alanine (DalaDala) transport via ABC system, encoded by (FAEPRAA2165_03219 and FAEPRAA2165_03226 and FAEPRAA2165_03227 and FAEPRAA2165_03228) or (FAEPRAA2165_01210 and FAEPRAA2165_01211 and FAEPRAA2165_01212 and FAEPRAA2165_01213) or (FAEPRAA2165_01170 and FAEPRAA2165_01171 and FAEPRAA2165_01172 and FAEPRAA2165_01173) or (FAEPRAA2165_01378 and FAEPRAA2165_01379 and FAEPRAA2165_01380 and FAEPRAA2165_01381 and FAEPRAA2165_01382) or FAEPRAA2165_01809 or FAEPRAA2165_01555.
- alaasp [extracellular space] + ATP C10H12N5O13P3 [cytosol] + H2O [cytosol] -> ADP C10H12N5O10P2 [cytosol] + alaasp [cytosol] + H+ [cytosol] + Phosphate [cytosol]. L-alanyl-L-aspartate transport via ABC system, encoded by (FAEPRAA2165_03219 and FAEPRAA2165_03226 and FAEPRAA2165_03227 and FAEPRAA2165_03228) or (FAEPRAA2165_01210 and FAEPRAA2165_01211 and FAEPRAA2165_01212 and FAEPRAA2165_01213) or (FAEPRAA2165_01170 and FAEPRAA2165_01171 and FAEPRAA2165_01172 and FAEPRAA2165_01173) or (FAEPRAA2165_01378 and FAEPRAA2165_01379 and FAEPRAA2165_01380 and FAEPRAA2165_01381 and FAEPRAA2165_01382) or FAEPRAA2165_01809 or FAEPRAA2165_01555.
- alagln [extracellular space] + ATP C10H12N5O13P3 [cytosol] + H2O [cytosol] -> ADP C10H12N5O10P2 [cytosol] + alagln [cytosol] + H+ [cytosol] + Phosphate [cytosol]. L-alanyl-L-glutamine transport via ABC system, encoded by (FAEPRAA2165_03219 and FAEPRAA2165_03226 and FAEPRAA2165_03227 and FAEPRAA2165_03228) or (FAEPRAA2165_01210 and FAEPRAA2165_01211 and FAEPRAA2165_01212 and FAEPRAA2165_01213) or (FAEPRAA2165_01170 and FAEPRAA2165_01171 and FAEPRAA2165_01172 and FAEPRAA2165_01173) or (FAEPRAA2165_01378 and FAEPRAA2165_01379 and FAEPRAA2165_01380 and FAEPRAA2165_01381 and FAEPRAA2165_01382) or FAEPRAA2165_01809 or FAEPRAA2165_01555.
- alaglu [extracellular space] + ATP C10H12N5O13P3 [cytosol] + H2O [cytosol] -> ADP C10H12N5O10P2 [cytosol] + alaglu [cytosol] + H+ [cytosol] + Phosphate [cytosol]. L-alanyl-L-glutamate transport via ABC system, encoded by (FAEPRAA2165_03219 and FAEPRAA2165_03226 and FAEPRAA2165_03227 and FAEPRAA2165_03228) or (FAEPRAA2165_01210 and FAEPRAA2165_01211 and FAEPRAA2165_01212 and FAEPRAA2165_01213) or (FAEPRAA2165_01170 and FAEPRAA2165_01171 and FAEPRAA2165_01172 and FAEPRAA2165_01173) or (FAEPRAA2165_01378 and FAEPRAA2165_01379 and FAEPRAA2165_01380 and FAEPRAA2165_01381 and FAEPRAA2165_01382) or FAEPRAA2165_01809 or FAEPRAA2165_01555.
- L-alanylglycine [extracellular space] + ATP C10H12N5O13P3 [cytosol] + H2O [cytosol] -> ADP C10H12N5O10P2 [cytosol] + L-alanylglycine [cytosol] + H+ [cytosol] + Phosphate [cytosol]. L-alanylglycine transport via ABC system, encoded by (FAEPRAA2165_03219 and FAEPRAA2165_03226 and FAEPRAA2165_03227 and FAEPRAA2165_03228) or (FAEPRAA2165_01210 and FAEPRAA2165_01211 and FAEPRAA2165_01212 and FAEPRAA2165_01213) or (FAEPRAA2165_01170 and FAEPRAA2165_01171 and FAEPRAA2165_01172 and FAEPRAA2165_01173) or (FAEPRAA2165_01378 and FAEPRAA2165_01379 and FAEPRAA2165_01380 and FAEPRAA2165_01381 and FAEPRAA2165_01382) or FAEPRAA2165_01809 or FAEPRAA2165_01555.
- L alaninylhistidine [extracellular space] + ATP C10H12N5O13P3 [cytosol] + H2O [cytosol] -> ADP C10H12N5O10P2 [cytosol] + L alaninylhistidine [cytosol] + H+ [cytosol] + Phosphate [cytosol]. L-alanyl-L-histidine transport via ABC system, encoded by (FAEPRAA2165_03219 and FAEPRAA2165_03226 and FAEPRAA2165_03227 and FAEPRAA2165_03228) or (FAEPRAA2165_01210 and FAEPRAA2165_01211 and FAEPRAA2165_01212 and FAEPRAA2165_01213) or (FAEPRAA2165_01170 and FAEPRAA2165_01171 and FAEPRAA2165_01172 and FAEPRAA2165_01173) or (FAEPRAA2165_01378 and FAEPRAA2165_01379 and FAEPRAA2165_01380 and FAEPRAA2165_01381 and FAEPRAA2165_01382) or FAEPRAA2165_01809 or FAEPRAA2165_01555.
- L alaninylleucine [extracellular space] + ATP C10H12N5O13P3 [cytosol] + H2O [cytosol] -> ADP C10H12N5O10P2 [cytosol] + L alaninylleucine [cytosol] + H+ [cytosol] + Phosphate [cytosol]. L-alanyl-L-leucine transport via ABC system, encoded by (FAEPRAA2165_03219 and FAEPRAA2165_03226 and FAEPRAA2165_03227 and FAEPRAA2165_03228) or (FAEPRAA2165_01210 and FAEPRAA2165_01211 and FAEPRAA2165_01212 and FAEPRAA2165_01213) or (FAEPRAA2165_01170 and FAEPRAA2165_01171 and FAEPRAA2165_01172 and FAEPRAA2165_01173) or (FAEPRAA2165_01378 and FAEPRAA2165_01379 and FAEPRAA2165_01380 and FAEPRAA2165_01381 and FAEPRAA2165_01382) or FAEPRAA2165_01809 or FAEPRAA2165_01555.
- L alaninylthreonine [[] + ATP C10H12N5O13P3 [cytosol] + H2O [cytosol] -> ADP C10H12N5O10P2 [cytosol] + L alaninylthreonine [[] + H+ [cytosol] + Phosphate [cytosol]. L-alanyl-L-threonine transport via ABC system, encoded by (FAEPRAA2165_03219 and FAEPRAA2165_03226 and FAEPRAA2165_03227 and FAEPRAA2165_03228) or (FAEPRAA2165_01210 and FAEPRAA2165_01211 and FAEPRAA2165_01212 and FAEPRAA2165_01213) or (FAEPRAA2165_01170 and FAEPRAA2165_01171 and FAEPRAA2165_01172 and FAEPRAA2165_01173) or (FAEPRAA2165_01378 and FAEPRAA2165_01379 and FAEPRAA2165_01380 and FAEPRAA2165_01381 and FAEPRAA2165_01382) or FAEPRAA2165_01809 or FAEPRAA2165_01555.
- ala-L [extracellular space] + Sodium [extracellular space] -> ala-L [cytosol] + Sodium [cytosol]. Alanine-Sodium symporter, encoded by FAEPRAA2165_00412.
- arg-L [extracellular space] + H+ [extracellular space] <-> arg-L [cytosol] + H+ [cytosol]. L-arganine reversible transport via proton symport, encoded by FAEPRAA2165_02750.
- Arsenite [extracellular space] <-> Arsenite [cytosol]. arsenite transport via diffusion, encoded by FAEPRAA2165_00621.
- ATP C10H12N5O13P3 [cytosol] + Biotin [extracellular space] + H2O [cytosol] -> ADP C10H12N5O10P2 [cytosol] + Biotin [cytosol] + H+ [cytosol] + Phosphate [cytosol]. Biotin transport via ABC system, encoded by FAEPRAA2165_02922 and FAEPRAA2165_02788 and FAEPRAA2165_02789 and FAEPRAA2165_02790.
- ATP C10H12N5O13P3 [cytosol] + Butanesulfonate [extracellular space] + H2O [cytosol] -> ADP C10H12N5O10P2 [cytosol] + Butanesulfonate [cytosol] + H+ [cytosol] + Phosphate [cytosol]. butanesulfonate transport via ABC system, encoded by FAEPRAA2165_00357 and FAEPRAA2165_00359.
- ATP C10H12N5O13P3 [cytosol] + Cob(I)alamin [extracellular space] + H2O [cytosol] -> ADP C10H12N5O10P2 [cytosol] + Cob(I)alamin [cytosol] + H+ [cytosol] + Phosphate [cytosol]. Cob(1)alamin transport via ABC system (EC 3.6.3.33), encoded by FAEPRAA2165_03108 and FAEPRAA2165_03107 and FAEPRAA2165_02910 and FAEPRAA2165_03110.
- ATP C10H12N5O13P3 [cytosol] + Cys Gly C5H10N2O3S [extracellular space] + H2O [cytosol] -> ADP C10H12N5O10P2 [cytosol] + Cys Gly C5H10N2O3S [cytosol] + H+ [cytosol] + Phosphate [cytosol]. L-cysteinylglycine transport via ABC system, encoded by (FAEPRAA2165_03219 and FAEPRAA2165_03226 and FAEPRAA2165_03227 and FAEPRAA2165_03228) or (FAEPRAA2165_01210 and FAEPRAA2165_01211 and FAEPRAA2165_01212 and FAEPRAA2165_01213) or (FAEPRAA2165_01170 and FAEPRAA2165_01171 and FAEPRAA2165_01172 and FAEPRAA2165_01173) or (FAEPRAA2165_01378 and FAEPRAA2165_01379 and FAEPRAA2165_01380 and FAEPRAA2165_01381 and FAEPRAA2165_01382) or FAEPRAA2165_01809 or FAEPRAA2165_01555.
- Citrate [extracellular space] + H+ [extracellular space] <-> Citrate [cytosol] + H+ [cytosol]. citrate reversible transport via symport, encoded by FAEPRAA2165_01184.
- CO2 [extracellular space] <-> CO2 [cytosol]. CO2 transporter via diffusion, no gene assigned.
- cys-L [extracellular space] + H+ [extracellular space] <-> cys-L [cytosol] + H+ [cytosol]. L-cysteine reversible transport via proton symport, no gene assigned.
- ATP C10H12N5O13P3 [cytosol] + Co2+ [extracellular space] + H2O [cytosol] -> ADP C10H12N5O10P2 [cytosol] + Co2+ [cytosol] + H+ [cytosol] + Phosphate [cytosol]. Cobalt transport via ABC system, no gene assigned.
- H+ [extracellular space] + lac-D [extracellular space] <-> H+ [cytosol] + lac-D [cytosol]. D-lactate transport via proton symport, no gene assigned.
- ATP C10H12N5O13P3 [cytosol] + Ethanesulfonate [extracellular space] + H2O [cytosol] -> ADP C10H12N5O10P2 [cytosol] + Ethanesulfonate [cytosol] + H+ [cytosol] + Phosphate [cytosol]. ethanesulfonate transport via ABC system, encoded by FAEPRAA2165_00357 and FAEPRAA2165_00359.
- ATP C10H12N5O13P3 [cytosol] + Folate [extracellular space] + H2O [cytosol] -> ADP C10H12N5O10P2 [cytosol] + Folate [cytosol] + H+ [cytosol] + Phosphate [cytosol]. Folate transport via ECF transporter, encoded by FAEPRAA2165_03014 and FAEPRAA2165_02788 and FAEPRAA2165_02789 and FAEPRAA2165_02790.
- Formate (for[e]) <-> Formate (for[c]) in the [. formate transport via diffusion, no gene assigned.
- Fumarate [cytosol] <-> Fumarate [extracellular space]. Fumarate transport via diffusion, encoded by FAEPRAA2165_01191 and FAEPRAA2165_01193 and FAEPRAA2165_01190 and FAEPRAA2165_01192.
- ATP C10H12N5O13P3 [cytosol] + glyasn [extracellular space] + H2O [cytosol] -> ADP C10H12N5O10P2 [cytosol] + glyasn [cytosol] + H+ [cytosol] + Phosphate [cytosol]. Glycyl-L-asparagine transport via ABC system, encoded by (FAEPRAA2165_03219 and FAEPRAA2165_03226 and FAEPRAA2165_03227 and FAEPRAA2165_03228) or (FAEPRAA2165_01210 and FAEPRAA2165_01211 and FAEPRAA2165_01212 and FAEPRAA2165_01213) or (FAEPRAA2165_01170 and FAEPRAA2165_01171 and FAEPRAA2165_01172 and FAEPRAA2165_01173) or (FAEPRAA2165_01378 and FAEPRAA2165_01379 and FAEPRAA2165_01380 and FAEPRAA2165_01381 and FAEPRAA2165_01382) or FAEPRAA2165_01809 or FAEPRAA2165_01555.
- ATP C10H12N5O13P3 [cytosol] + glyasp [extracellular space] + H2O [cytosol] -> ADP C10H12N5O10P2 [cytosol] + glyasp [cytosol] + H+ [cytosol] + Phosphate [cytosol]. Glycyl-L-aspartate transport via ABC system, encoded by (FAEPRAA2165_03219 and FAEPRAA2165_03226 and FAEPRAA2165_03227 and FAEPRAA2165_03228) or (FAEPRAA2165_01210 and FAEPRAA2165_01211 and FAEPRAA2165_01212 and FAEPRAA2165_01213) or (FAEPRAA2165_01170 and FAEPRAA2165_01171 and FAEPRAA2165_01172 and FAEPRAA2165_01173) or (FAEPRAA2165_01378 and FAEPRAA2165_01379 and FAEPRAA2165_01380 and FAEPRAA2165_01381 and FAEPRAA2165_01382) or FAEPRAA2165_01809 or FAEPRAA2165_01555.
- ATP C10H12N5O13P3 [cytosol] + L glycinylglutamine [extracellular space] + H2O [cytosol] -> ADP C10H12N5O10P2 [cytosol] + L glycinylglutamine [cytosol] + H+ [cytosol] + Phosphate [cytosol]. Glycyl-L-glutamine transport via ABC system, encoded by (FAEPRAA2165_03219 and FAEPRAA2165_03226 and FAEPRAA2165_03227 and FAEPRAA2165_03228) or (FAEPRAA2165_01210 and FAEPRAA2165_01211 and FAEPRAA2165_01212 and FAEPRAA2165_01213) or (FAEPRAA2165_01170 and FAEPRAA2165_01171 and FAEPRAA2165_01172 and FAEPRAA2165_01173) or (FAEPRAA2165_01378 and FAEPRAA2165_01379 and FAEPRAA2165_01380 and FAEPRAA2165_01381 and FAEPRAA2165_01382) or FAEPRAA2165_01809 or FAEPRAA2165_01555.
- ATP C10H12N5O13P3 [cytosol] + L glycinylglutamate [extracellular space] + H2O [cytosol] -> ADP C10H12N5O10P2 [cytosol] + L glycinylglutamate [cytosol] + H+ [cytosol] + Phosphate [cytosol]. Glycyl-L-glutamate transport via ABC system, encoded by (FAEPRAA2165_03219 and FAEPRAA2165_03226 and FAEPRAA2165_03227 and FAEPRAA2165_03228) or (FAEPRAA2165_01210 and FAEPRAA2165_01211 and FAEPRAA2165_01212 and FAEPRAA2165_01213) or (FAEPRAA2165_01170 and FAEPRAA2165_01171 and FAEPRAA2165_01172 and FAEPRAA2165_01173) or (FAEPRAA2165_01378 and FAEPRAA2165_01379 and FAEPRAA2165_01380 and FAEPRAA2165_01381 and FAEPRAA2165_01382) or FAEPRAA2165_01809 or FAEPRAA2165_01555.
- Glycylleucine + H2O <-> Glycine + leu-L in the cytosol. hydrolysis of Glycylleucine in the small intestine for cellular uptake (EC 3.4.11.2), encoded by FAEPRAA2165_02825.
- Glycylproline + H2O <-> Glycine + pro-L in the cytosol. hydrolysis of Prolylglycine in the small intestine for cellular uptake (EC 3.4.13.18), encoded by FAEPRAA2165_02825.
- Sodium [extracellular space] + pro-L [extracellular space] <-> Sodium [cytosol] + pro-L [cytosol]. proline transporter, encoded by FAEPRAA2165_02752.
- ATP C10H12N5O13P3 [cytosol] + L Glycinylmethionine [extracellular space] + H2O [cytosol] -> ADP C10H12N5O10P2 [cytosol] + L Glycinylmethionine [cytosol] + H+ [cytosol] + Phosphate [cytosol]. Glycyl-L-methionine transport via ABC system, encoded by (FAEPRAA2165_03219 and FAEPRAA2165_03226 and FAEPRAA2165_03227 and FAEPRAA2165_03228) or (FAEPRAA2165_01210 and FAEPRAA2165_01211 and FAEPRAA2165_01212 and FAEPRAA2165_01213) or (FAEPRAA2165_01170 and FAEPRAA2165_01171 and FAEPRAA2165_01172 and FAEPRAA2165_01173) or (FAEPRAA2165_01378 and FAEPRAA2165_01379 and FAEPRAA2165_01380 and FAEPRAA2165_01381 and FAEPRAA2165_01382) or FAEPRAA2165_01809 or FAEPRAA2165_01555.
- ATP C10H12N5O13P3 [cytosol] + Glycylphenylalanine [extracellular space] + H2O [cytosol] -> ADP C10H12N5O10P2 [cytosol] + Glycylphenylalanine [cytosol] + H+ [cytosol] + Phosphate [cytosol]. Glycyl-L-phenylalanine transport via ABC system, encoded by (FAEPRAA2165_03219 and FAEPRAA2165_03226 and FAEPRAA2165_03227 and FAEPRAA2165_03228) or (FAEPRAA2165_01210 and FAEPRAA2165_01211 and FAEPRAA2165_01212 and FAEPRAA2165_01213) or (FAEPRAA2165_01170 and FAEPRAA2165_01171 and FAEPRAA2165_01172 and FAEPRAA2165_01173) or (FAEPRAA2165_01378 and FAEPRAA2165_01379 and FAEPRAA2165_01380 and FAEPRAA2165_01381 and FAEPRAA2165_01382) or FAEPRAA2165_01809 or FAEPRAA2165_01555.
- ATP C10H12N5O13P3 [cytosol] + Glycylproline [extracellular space] + H2O [cytosol] -> ADP C10H12N5O10P2 [cytosol] + Glycylproline [cytosol] + H+ [cytosol] + Phosphate [cytosol]. Glycyl-L-proline transport via ABC system, encoded by (FAEPRAA2165_03219 and FAEPRAA2165_03226 and FAEPRAA2165_03227 and FAEPRAA2165_03228) or (FAEPRAA2165_01210 and FAEPRAA2165_01211 and FAEPRAA2165_01212 and FAEPRAA2165_01213) or (FAEPRAA2165_01170 and FAEPRAA2165_01171 and FAEPRAA2165_01172 and FAEPRAA2165_01173) or (FAEPRAA2165_01378 and FAEPRAA2165_01379 and FAEPRAA2165_01380 and FAEPRAA2165_01381 and FAEPRAA2165_01382) or FAEPRAA2165_01809 or FAEPRAA2165_01555.
- Glycine [extracellular space] + Sodium [extracellular space] -> Glycine [cytosol] + Sodium [cytosol]. glycine transport via sodium symport, encoded by FAEPRAA2165_00412.
- Guanine [extracellular space] <-> Guanine [cytosol]. Guanine transport, no gene assigned.
- H2O [extracellular space] <-> H2O [cytosol]. H2O transport via diffusion, no gene assigned.
- Hydrogen sulfide [extracellular space] <-> Hydrogen sulfide [cytosol]. h2s transport (diffusion), no gene assigned.
- ATP C10H12N5O13P3 [cytosol] + H2O [cytosol] + Mercury charged 2 Hg [cytosol] -> ADP C10H12N5O10P2 [cytosol] + H+ [cytosol] + Mercury charged 2 Hg [extracellular space] + Phosphate [cytosol]. Mercury (Hg+2) ABC transporter, encoded by FAEPRAA2165_00119 or (FAEPRAA2165_01523 and FAEPRAA2165_03204) or FAEPRAA2165_03256 or FAEPRAA2165_01523.
- Hypoxanthine [extracellular space] <-> Hypoxanthine [cytosol]. Hypoxanthine transport, encoded by FAEPRAA2165_03056.
- Inosine [extracellular space] <-> Inosine [cytosol]. Inosine transport (diffusion), no gene assigned.
- ATP C10H12N5O13P3 [cytosol] + H2O [cytosol] + inulin [extracellular space] -> ADP C10H12N5O10P2 [cytosol] + H+ [cytosol] + inulin [cytosol] + Phosphate [cytosol]. Inulin import through ABC transport system, encoded by FAEPRAA2165_02762 and FAEPRAA2165_02763 and FAEPRAA2165_02764.
- ATP C10H12N5O13P3 [cytosol] + H2O [cytosol] + Isethionic acid [extracellular space] -> ADP C10H12N5O10P2 [cytosol] + H+ [cytosol] + Isethionic acid [cytosol] + Phosphate [cytosol]. isethionate transport via ABC system, encoded by FAEPRAA2165_00357 and FAEPRAA2165_00359.
- ATP C10H12N5O13P3 [cytosol] + H2O [cytosol] + metala [extracellular space] -> ADP C10H12N5O10P2 [cytosol] + H+ [cytosol] + metala [cytosol] + Phosphate [cytosol]. L-methionyl-L-alanine transport via ABC system, encoded by (FAEPRAA2165_03219 and FAEPRAA2165_03226 and FAEPRAA2165_03227 and FAEPRAA2165_03228) or (FAEPRAA2165_01210 and FAEPRAA2165_01211 and FAEPRAA2165_01212 and FAEPRAA2165_01213) or (FAEPRAA2165_01170 and FAEPRAA2165_01171 and FAEPRAA2165_01172 and FAEPRAA2165_01173) or (FAEPRAA2165_01378 and FAEPRAA2165_01379 and FAEPRAA2165_01380 and FAEPRAA2165_01381) or FAEPRAA2165_01809.
- Nicotinate [cytosol] <-> Nicotinate [extracellular space]. Nicotinate secretion/ uptake, encoded by FAEPRAA2165_02602 and FAEPRAA2165_01816.
- H+ [extracellular space] + Sodium [cytosol] <-> H+ [cytosol] + Sodium [extracellular space]. sodium proton antiporter (H:NA is 1:1), encoded by FAEPRAA2165_00127 or FAEPRAA2165_01973.
- Calcium [extracellular space] + Potassium [extracellular space] + 4 Sodium [cytosol] <-> Calcium [cytosol] + Potassium [cytosol] + 4 Sodium [extracellular space]. Na+/Ca2+-K+ exchange, encoded by FAEPRAA2165_01854.
- Ammonium [extracellular space] <-> Ammonium [cytosol]. ammonia reversible transport, encoded by FAEPRAA2165_02660.
- O2 [extracellular space] <-> O2 [cytosol]. o2 transport (diffusion), no gene assigned.
- ATP C10H12N5O13P3 [cytosol] + H2O [cytosol] + Pb [cytosol] -> ADP C10H12N5O10P2 [cytosol] + H+ [cytosol] + Pb [extracellular space] + Phosphate [cytosol]. Lead (Pb+2) ABC transporter, encoded by FAEPRAA2165_00119 or (FAEPRAA2165_01523 and FAEPRAA2165_03204) or FAEPRAA2165_03256 or FAEPRAA2165_01523.
- ATP C10H12N5O13P3 [cytosol] + H2O [cytosol] + (R)-Pantothenate [extracellular space] -> ADP C10H12N5O10P2 [cytosol] + H+ [cytosol] + Phosphate [cytosol] + (R)-Pantothenate [cytosol]. Pantothenate transport via ECF transporter, encoded by FAEPRAA2165_01205 and FAEPRAA2165_02788 and FAEPRAA2165_02789 and FAEPRAA2165_02790.
- Putrescine [cytosol] -> Putrescine [extracellular space]. putrescine excretion (cytosol to extracellular), no gene assigned.
- ATP C10H12N5O13P3 [cytosol] + H2O [cytosol] + Pyridoxamine [extracellular space] -> ADP C10H12N5O10P2 [cytosol] + H+ [cytosol] + Phosphate [cytosol] + Pyridoxamine [cytosol]. Pyridoxamine transport via ECF transporter, encoded by FAEPRAA2165_02615 and FAEPRAA2165_02613 and FAEPRAA2165_02788 and FAEPRAA2165_02789 and FAEPRAA2165_02790.
- ATP C10H12N5O13P3 [cytosol] + H2O [cytosol] + Pyridoxine [extracellular space] -> ADP C10H12N5O10P2 [cytosol] + H+ [cytosol] + Phosphate [cytosol] + Pyridoxine [cytosol]. Pyridoxine transport via ECF transporter, encoded by FAEPRAA2165_02615 and FAEPRAA2165_02613 and FAEPRAA2165_02788 and FAEPRAA2165_02789 and FAEPRAA2165_02790.
- ATP C10H12N5O13P3 [cytosol] + H2O [cytosol] + Pyridoxal [extracellular space] -> ADP C10H12N5O10P2 [cytosol] + H+ [cytosol] + Phosphate [cytosol] + Pyridoxal [cytosol]. Pyridoxal transport via ECF transporter, encoded by FAEPRAA2165_02615 and FAEPRAA2165_02613 and FAEPRAA2165_02788 and FAEPRAA2165_02789 and FAEPRAA2165_02790.
- ATP C10H12N5O13P3 [cytosol] + H2O [cytosol] + Riboflavin C17H20N4O6 [extracellular space] -> ADP C10H12N5O10P2 [cytosol] + H+ [cytosol] + Phosphate [cytosol] + Riboflavin C17H20N4O6 [cytosol]. riboflavin transport (ATP dependent), encoded by FAEPRAA2165_01298 and FAEPRAA2165_02788 and FAEPRAA2165_02789 and FAEPRAA2165_02790.
- ATP C10H12N5O13P3 [cytosol] + H2O [cytosol] + Sulfoacetate [extracellular space] -> ADP C10H12N5O10P2 [cytosol] + H+ [cytosol] + Phosphate [cytosol] + Sulfoacetate [cytosol]. sulfoacetate transport via ABC system, encoded by FAEPRAA2165_00357 and FAEPRAA2165_00359.
- Thiamin [cytosol] -> Thiamin [extracellular space]. Thiamine export via diffusion, no gene assigned.
- Thymidine C10H14N2O5 [extracellular space] <-> Thymidine C10H14N2O5 [cytosol]. Thymidine transport reversible, no gene assigned.
- Uracil [extracellular space] <-> Uracil [cytosol]. uracil transport via facilated diffusion, encoded by FAEPRAA2165_01640 or FAEPRAA2165_03056.
- Urea CH4N2O [extracellular space] <-> Urea CH4N2O [cytosol]. Urea transport via facilitate diffusion, no gene assigned.
- Xanthine [extracellular space] <-> Xanthine [cytosol]. xanthine reversible transport, encoded by FAEPRAA2165_01586 or FAEPRAA2165_03056.
- Orotate C5H3N2O4 [extracellular space] <-> Orotate C5H3N2O4 [cytosol]. Postulated transport reaction, no gene assigned.

Genes: FAEPRAA2165_02437, FAEPRAA2165_03219, FAEPRAA2165_03226, FAEPRAA2165_03227, FAEPRAA2165_03228, FAEPRAA2165_01210, FAEPRAA2165_01211, FAEPRAA2165_01212, FAEPRAA2165_01213, FAEPRAA2165_01170, FAEPRAA2165_01171, FAEPRAA2165_01172, FAEPRAA2165_01173, FAEPRAA2165_01378, FAEPRAA2165_01379, FAEPRAA2165_01380, FAEPRAA2165_01381, FAEPRAA2165_01382, FAEPRAA2165_01809, FAEPRAA2165_01555, FAEPRAA2165_00412, FAEPRAA2165_02750, FAEPRAA2165_00621, FAEPRAA2165_02922, FAEPRAA2165_02788, FAEPRAA2165_02789, FAEPRAA2165_02790, FAEPRAA2165_00357, FAEPRAA2165_00359, FAEPRAA2165_03108, FAEPRAA2165_03107, FAEPRAA2165_02910, FAEPRAA2165_03110, FAEPRAA2165_01184, FAEPRAA2165_03014, FAEPRAA2165_01191, FAEPRAA2165_01193, FAEPRAA2165_01190, FAEPRAA2165_01192, FAEPRAA2165_02825, FAEPRAA2165_00119, FAEPRAA2165_01523, FAEPRAA2165_03204, FAEPRAA2165_03256, FAEPRAA2165_03056, FAEPRAA2165_02762, FAEPRAA2165_02763, FAEPRAA2165_02764, FAEPRAA2165_02602, FAEPRAA2165_01816, FAEPRAA2165_00127, FAEPRAA2165_01973, FAEPRAA2165_01854, FAEPRAA2165_02660, FAEPRAA2165_01205, FAEPRAA2165_02752, FAEPRAA2165_02615, FAEPRAA2165_02613, FAEPRAA2165_01298, FAEPRAA2165_01640, FAEPRAA2165_01586